Transport reactions in Homo sapiens (part 4 of 19)
Subsystem of blankName (QuantitativeBiology/ai-hackathon-humangem), a genome-scale metabolic model of Homo sapiens. It holds 4157 reactions and 563 genes.

476. Deoxycholic acid 3-sulfate ABC bile acid transporter
   ATP [cytosol] + H2O [cytosol] + Deoxycholic acid 3-sulfate [cytosol] -> ADP [cytosol] + H+ [cytosol] + Pi [cytosol] + Deoxycholic acid 3-sulfate [extracellular]
   Genes: ABCC2 or ABCC3 or ABCG2 or ABCC4
   Evidence: PMID 19131563, 25210150

477. Coprostanol ABC bile acid transporter
   ATP [cytosol] + H2O [cytosol] + Coprostanol [cytosol] -> ADP [cytosol] + H+ [cytosol] + Pi [cytosol] + Coprostanol [extracellular]
   Genes: ABCC2 or ABCB11 or ABCC3 or ABCC4
   Evidence: PMID 25210150, 26579438, 23506869

478. Coprostanol transport via sodium cotransport
   2 Na+ [extracellular] + Coprostanol [extracellular] -> 2 Na+ [cytosol] + Coprostanol [cytosol]
   Genes: SLC10A1 or SLC10A2
   Evidence: PMID 25210150, 26579438

479. Transport of Bile Acid, Sulfochenodeoxycholate, Active Transport
   ATP [cytosol] + H2O [cytosol] + sulfochenodeoxycholate [cytosol] -> ADP [cytosol] + H+ [cytosol] + Pi [cytosol] + sulfochenodeoxycholate [extracellular]
   Genes: ABCC2 or ABCC3 or ABCG2 or ABCC4
   Evidence: PMID 19498215

480. MAR05439
   2 Na+ [extracellular] + sulfochenodeoxycholate [extracellular] -> 2 Na+ [cytosol] + sulfochenodeoxycholate [cytosol]
   Genes: SLC10A1 or SLC10A2
   Evidence: PMID 11076396, 11819755, 17404808, 6384004

481. Cholic acid 3-sulfate ABC bile acid transporter
   ATP [cytosol] + H2O [cytosol] + Cholic acid 3-sulfate [cytosol] -> ADP [cytosol] + H+ [cytosol] + Pi [cytosol] + Cholic acid 3-sulfate [extracellular]
   Genes: ABCC2 or ABCC3 or ABCG2 or ABCC4
   Evidence: PMID 19131563, 25210150

482. 7-Dehydrocholic acid ABC bile acid transporter
   ATP [cytosol] + H2O [cytosol] + 7-Dehydrocholic acid; 7-Oxodeoxycholic acid; 7oxo-3alpha,12alpha-Dihydroxy-5beta-cholan-24-oic acid [cytosol] -> ADP [cytosol] + H+ [cytosol] + Pi [cytosol] + 7-Dehydrocholic acid; 7-Oxodeoxycholic acid; 7oxo-3alpha,12alpha-Dihydroxy-5beta-cholan-24-oic acid [extracellular]
   Genes: ABCC2 or ABCB11 or ABCC3 or ABCC4
   Evidence: PMID 25210150, 26579438, 23506869

483. 7-Dehydrocholic acid transport via sodium cotransport
   2 Na+ [extracellular] + 7-Dehydrocholic acid; 7-Oxodeoxycholic acid; 7oxo-3alpha,12alpha-Dihydroxy-5beta-cholan-24-oic acid [extracellular] -> 2 Na+ [cytosol] + 7-Dehydrocholic acid; 7-Oxodeoxycholic acid; 7oxo-3alpha,12alpha-Dihydroxy-5beta-cholan-24-oic acid [cytosol]
   Genes: SLC10A1 or SLC10A2
   Evidence: PMID 25210150, 26579438

484. 7-Dehydrochenodeoxycholic acid ABC bile acid transporter
   ATP [cytosol] + H2O [cytosol] + 7-Dehydrochenodeoxycholic acid; 7oxo-3alpha-hydroxy-5beta-cholan-24-oic acid [cytosol] -> ADP [cytosol] + H+ [cytosol] + Pi [cytosol] + 7-Dehydrochenodeoxycholic acid; 7oxo-3alpha-hydroxy-5beta-cholan-24-oic acid [extracellular]
   Genes: ABCC2 or ABCB11 or ABCC3 or ABCC4
   Evidence: PMID 25210150, 26579438, 23506869

485. 7-Dehydrochenodeoxycholic acid transport via sodium cotransport
   2 Na+ [extracellular] + 7-Dehydrochenodeoxycholic acid; 7oxo-3alpha-hydroxy-5beta-cholan-24-oic acid [extracellular] -> 2 Na+ [cytosol] + 7-Dehydrochenodeoxycholic acid; 7oxo-3alpha-hydroxy-5beta-cholan-24-oic acid [cytosol]
   Genes: SLC10A1 or SLC10A2
   Evidence: PMID 25210150, 26579438

486. 3-dehydro-lithocholic acid ABC bile acid transporter
   ATP [cytosol] + H2O [cytosol] + 3-dehydro-Lithocholate [cytosol] -> ADP [cytosol] + H+ [cytosol] + Pi [cytosol] + 3-dehydro-Lithocholate [extracellular]
   Genes: ABCC2 or ABCB11 or ABCC3
   Evidence: PMID 25210150, 26579438

487. 3-dehydro-lithocholic acid transport via sodium cotransport
   2 Na+ [extracellular] + 3-dehydro-Lithocholate [extracellular] -> 2 Na+ [cytosol] + 3-dehydro-Lithocholate [cytosol]
   Genes: SLC10A1 or SLC10A2
   Evidence: PMID 25210150, 26579438

488. 3-dehydro-deoxycholic acid ABC bile acid transporter
   ATP [cytosol] + H2O [cytosol] + 3-dehydro-Deoxycholate [cytosol] -> ADP [cytosol] + H+ [cytosol] + Pi [cytosol] + 3-dehydro-Deoxycholate [extracellular]
   Genes: ABCC2 or ABCB11 or ABCC3
   Evidence: PMID 25210150, 26579438

489. 3-dehydro-deoxycholic acid transport via sodium cotransport
   2 Na+ [extracellular] + 3-dehydro-Deoxycholate [extracellular] -> 2 Na+ [cytosol] + 3-dehydro-Deoxycholate [cytosol]
   Genes: SLC10A1 or SLC10A2
   Evidence: PMID 25210150, 26579438

490. 3-Dehydrocholic acid  ABC bile acid transporter
   ATP [cytosol] + H2O [cytosol] + 3-Dehydrocholic acid; 3oxo-7alpha,12alpha-Dihydroxy-5beta-cholan-24-oic acid [cytosol] -> ADP [cytosol] + H+ [cytosol] + Pi [cytosol] + 3-Dehydrocholic acid; 3oxo-7alpha,12alpha-Dihydroxy-5beta-cholan-24-oic acid [extracellular]
   Genes: ABCC2 or ABCB11 or ABCC3 or ABCC4
   Evidence: PMID 25210150, 26579438, 23506869

491. 3-Dehydrocholic acid  transport via sodium cotransport
   2 Na+ [extracellular] + 3-Dehydrocholic acid; 3oxo-7alpha,12alpha-Dihydroxy-5beta-cholan-24-oic acid [extracellular] -> 2 Na+ [cytosol] + 3-Dehydrocholic acid; 3oxo-7alpha,12alpha-Dihydroxy-5beta-cholan-24-oic acid [cytosol]
   Genes: SLC10A1 or SLC10A2
   Evidence: PMID 25210150, 26579438

492. 3-Dehydrochenodeoxycholic acid ABC bile acid transporter
   ATP [cytosol] + H2O [cytosol] + 3-Dehydrochenodeoxychollyc acid; 7oxo-3alpha-hydroxy-5beta-cholan-24-oic acid [cytosol] -> ADP [cytosol] + H+ [cytosol] + Pi [cytosol] + 3-Dehydrochenodeoxychollyc acid; 7oxo-3alpha-hydroxy-5beta-cholan-24-oic acid [extracellular]
   Genes: ABCC2 or ABCB11 or ABCC3 or ABCC4
   Evidence: PMID 25210150, 26579438, 23506869

493. 3-Dehydrochenodeoxycholic acid transport via sodium cotransport
   2 Na+ [extracellular] + 3-Dehydrochenodeoxychollyc acid; 7oxo-3alpha-hydroxy-5beta-cholan-24-oic acid [extracellular] -> 2 Na+ [cytosol] + 3-Dehydrochenodeoxychollyc acid; 7oxo-3alpha-hydroxy-5beta-cholan-24-oic acid [cytosol]
   Genes: SLC10A1 or SLC10A2
   Evidence: PMID 25210150, 26579438

494. MAR06055
   thyroxine [cytosol] <-> thyroxine [extracellular]
   Genes: SLCO4A1 or SLCO1B1 or SLCO1C1 or SLC16A2 or SLCO3A1
   Evidence: PMID 12883891, 12856180, 11023036, 1554704, 18021224, 4553030, 793184, 8725559, 8781017, 12739169

495. MAR06098
   HCO3- [cytosol] + triiodothyronine [extracellular] -> HCO3- [extracellular] + triiodothyronine [cytosol]
   Genes: SLCO1A2 or SLCO4A1 or SLCO1B3 or SLCO1B1 or SLCO1C1

496. MAR06056
   triiodothyronine [cytosol] <-> triiodothyronine [extracellular]
   Genes: SLC16A2
   Evidence: PMID 12883891, 12856180, 11023036, 1554704, 18021224, 4553030, 793184, 8725559, 8781017, 12739169

497. MAR06797
   triiodothyronine [cytosol] <-> triiodothyronine [endoplasmic reticulum]

498. MAR06101
   HCO3- [cytosol] + prostaglandin E2 [extracellular] -> HCO3- [extracellular] + prostaglandin E2 [cytosol]
   Genes: SLCO1A2 or SLCO4A1 or SLCO2A1 or SLCO3A1

499. MAR08935
   ATP [cytosol] + H2O [cytosol] + prostaglandin E2 [cytosol] -> ADP [cytosol] + H+ [cytosol] + Pi [cytosol] + prostaglandin E2 [extracellular]
   Genes: ABCC4

500. MAR06246
   prostaglandin E2 [extracellular] -> prostaglandin E2 [cytosol]
   Genes: SLC22A2 or SLC22A3 or SLCO2A1 or SLC22A1 or SLCO3A1
   Evidence: PMID 12883891, 12856180, 11023036, 1554704, 18021224, 4553030, 793184, 8725559, 8781017, 12739169

501. Transport of Prostaglandin E2, Endoplasmatic Reticulum, EC 6.2.1.2
   prostaglandin E2 [endoplasmic reticulum] <-> prostaglandin E2 [cytosol]

502. Transport of Prostaglandin E2, Mitochondrial
   prostaglandin E2 [mitochondria] <-> prostaglandin E2 [cytosol]

503. MAR06532
   2 chloride [extracellular] + HCO3- [cytosol] -> 2 chloride [cytosol] + HCO3- [extracellular]
   Genes: SLC4A8 or SLC4A10 or SLC26A6

504. MAR06534
   chloride [extracellular] + 2 HCO3- [cytosol] -> chloride [cytosol] + 2 HCO3- [extracellular]
   Genes: SLC26A8 or SLC26A7 or SLC26A2 or SLC26A9

505. MAR07651
   estradiol-17beta 3-glucuronide [extracellular] + HCO3- [cytosol] -> estradiol-17beta 3-glucuronide [cytosol] + HCO3- [extracellular]
   Genes: SLCO1A2 or SLCO4A1 or SLCO1B3 or SLCO1B1 or SLCO1C1

506. MAR07650
   ATP [cytosol] + estradiol-17beta 3-glucuronide [cytosol] + H2O [cytosol] -> ADP [cytosol] + estradiol-17beta 3-glucuronide [extracellular] + H+ [cytosol] + Pi [cytosol]
   Genes: ABCC4

507. 17Beta-Estradiol 3-Glucosiduronic Acid Transport by ABCa8
   ATP [cytosol] + estradiol-17beta 3-glucuronide [extracellular] + H2O [cytosol] -> ADP [cytosol] + estradiol-17beta 3-glucuronide [cytosol] + H+ [cytosol] + Pi [cytosol]
   Genes: ABCA8

508. MAR07649
   estradiol-17beta 3-glucuronide [cytosol] <-> estradiol-17beta 3-glucuronide [endoplasmic reticulum]
   Genes: SLCO1A2 or SLCO4A1 or SLCO1B3 or SLCO1B1 or SLCO1C1

509. MAR07902
   2 HCO3- [cytosol] + oxalate [extracellular] -> 2 HCO3- [extracellular] + oxalate [cytosol]
   Genes: SLC26A3 or SLC26A1 or SLC26A2

510. MAR06531
   2 chloride [extracellular] + oxalate [cytosol] -> 2 chloride [cytosol] + oxalate [extracellular]
   Genes: SLC26A6

511. MAR08736
   oxalate [cytosol] + 2 sulfate [extracellular] -> oxalate [extracellular] + 2 sulfate [cytosol]
   Genes: SLC26A6

512. MAR06530
   chloride [extracellular] + 2 sulfate [cytosol] -> chloride [cytosol] + 2 sulfate [extracellular]
   Genes: SLC26A6

513. MAR07699
   2 Na+ [extracellular] + sulfate [extracellular] -> 2 Na+ [cytosol] + sulfate [cytosol]
   Genes: SLC13A1 or SLC13A4

514. MAR04863
   succinate [cytosol] + sulfate [mitochondria] <-> succinate [mitochondria] + sulfate [cytosol]
   Genes: SLC25A10
   Evidence: PMID 14598172, 10585886, 4424886, 4441366, 5099217, 8329439

515. MAR04864
   succinate [cytosol] + sulfite [mitochondria] <-> succinate [mitochondria] + sulfite [cytosol]
   Genes: SLC25A10
   Evidence: PMID 14598172, 10585886, 4424886, 4441366, 5099217, 8329439

516. MAR03951
   Na+ [cytosol] + sulfite [cytosol] <-> Na+ [extracellular] + sulfite [extracellular]

517. Transport of Methylmalonate, Antiport with Sulphite
   methylmalonate [cytosol] + sulfite [extracellular] <-> sulfite [cytosol] + methylmalonate [extracellular]
   Evidence: PMID 18213522

518. Transport of Methylmalonate, Antiport with Sulphate
   methylmalonate [cytosol] + sulfate [extracellular] <-> sulfate [cytosol] + methylmalonate [extracellular]
   Evidence: PMID 18213522

519. Transport of Methylmalonate, Antiport with Thio-Sulphate
   methylmalonate [cytosol] + thiosulfate [extracellular] <-> thiosulfate [cytosol] + methylmalonate [extracellular]
   Evidence: PMID 18213522

520. Transport of Methylmalonate, Antiport with Phsophate
   methylmalonate [cytosol] + Pi [extracellular] <-> Pi [cytosol] + methylmalonate [extracellular]
   Evidence: PMID 18213522

521. MAR06522
   malate [cytosol] + thiosulfate [mitochondria] <-> malate [mitochondria] + thiosulfate [cytosol]
   Genes: SLC25A10

522. MAR03949
   malate [mitochondria] + OAA [cytosol] -> malate [cytosol] + OAA [mitochondria]

523. MAR04865
   malate [cytosol] + Pi [mitochondria] -> malate [mitochondria] + Pi [cytosol]
   Genes: SLC25A10
   Evidence: PMID 14598172, 10585886, 4424886, 4441366, 5099217, 8329439

524. MAR04867
   malate [cytosol] + sulfate [mitochondria] <-> malate [mitochondria] + sulfate [cytosol]
   Genes: SLC25A10
   Evidence: PMID 14598172, 10585886, 4424886, 4441366, 5099217, 8329439

525. MAR04868
   malate [cytosol] + sulfite [mitochondria] <-> malate [mitochondria] + sulfite [cytosol]
   Genes: SLC25A10
   Evidence: PMID 14598172, 10585886, 4424886, 4441366, 5099217, 8329439

526. sulfite:ferricytochrome-c oxidoreductase, EC 1.8.2.1
   2 ferricytochrome C [mitochondria] + H2O [cytosol] + sulfite [cytosol] -> 2 ferrocytochrome C [mitochondria] + 2 H+ [cytosol] + sulfate [cytosol]
   Genes: SUOX
   Evidence: PMID 17459792

527. MAR04871
   malonate [cytosol] + sulfate [mitochondria] <-> malonate [mitochondria] + sulfate [cytosol]
   Genes: SLC25A10
   Evidence: PMID 14598172, 10585886, 4424886, 4441366, 5099217, 8329439

528. MAR04872
   malonate [cytosol] + sulfite [mitochondria] <-> malonate [mitochondria] + sulfite [cytosol]
   Genes: SLC25A10
   Evidence: PMID 14598172, 10585886, 4424886, 4441366, 5099217, 8329439

529. MAR07770
   sulfate [cytosol] <-> sulfate [lysosome]

530. MAR09626
   sulfate [endoplasmic reticulum] <-> sulfate [cytosol]

531. Active Transport, EC 4.1.3.6
   ATP [cytosol] + H2O [cytosol] + sulfate [cytosol] -> ADP [cytosol] + H+ [cytosol] + Pi [cytosol] + sulfate [extracellular]
   Evidence: PMID 15297262

532. MAR07700
   3 Na+ [extracellular] + sulfate [extracellular] -> 3 Na+ [cytosol] + sulfate [cytosol]
   Genes: SLC13A1

533. Transport of 5-Hydroxyindoleacetate
   sulfate [cytosol] + 5-hydroxyindoleacetate [extracellular] <-> 5-hydroxyindoleacetate [cytosol] + sulfate [extracellular]
   Genes: SLC4A1

534. MAR09590
   2 H+ [extracellular] + sulfate [extracellular] -> 2 H+ [cytosol] + sulfate [cytosol]
   Genes: SLC26A1 or SLC26A2

535. Transport of Quinolinic Acid
   sulfate [cytosol] + quinolinate [extracellular] <-> quinolinate [cytosol] + sulfate [extracellular]
   Genes: SLC22A6

536. Folate Transport by Oats
   folate [extracellular] + sulfate [cytosol] <-> folate [cytosol] + sulfate [extracellular]
   Genes: SLC22A7 or SLC22A8 or SLC22A11

537. Transport Reaction for Malate
   malate [peroxisome] <-> malate [cytosol]
   Evidence: PMID 17173541

538. Transport of L-Malate
   malate [extracellular] <-> malate [cytosol]

539. MAR06331
   oxalate [cytosol] + Pi [mitochondria] -> oxalate [mitochondria] + Pi [cytosol]
   Genes: SLC25A10
   Evidence: PMID 14598172, 10585886, 4424886, 4441366, 5099217, 8329439

540. MAR08076
   2 HCO3- [cytosol] + Na+ [cytosol] -> 2 HCO3- [extracellular] + Na+ [extracellular]
   Genes: SLC4A7 or SLC4A4 or SLC4A9 or SLC4A5

541. MAR08077
   3 HCO3- [cytosol] + Na+ [cytosol] -> 3 HCO3- [extracellular] + Na+ [extracellular]
   Genes: SLC4A7 or SLC4A4 or SLC4A9 or SLC4A5

542. MAR08551
   HCO3- [cytosol] + leukotriene C4 [extracellular] -> HCO3- [extracellular] + leukotriene C4 [cytosol]
   Genes: SLCO1B3 or SLCO1B1

543. MAR01082
   leukotriene C4 [cytosol] -> leukotriene C4 [extracellular]
   Genes: ABCC1
   Evidence: PMID 2753893, 10064732

544. Leukotriene Transport by ABCa8
   ATP [cytosol] + H2O [cytosol] + leukotriene C4 [extracellular] -> ADP [cytosol] + H+ [cytosol] + leukotriene C4 [cytosol] + Pi [cytosol]
   Genes: ABCA8

545. MAR08635
   bilirubin [extracellular] + HCO3- [cytosol] -> bilirubin [cytosol] + HCO3- [extracellular]
   Genes: SLCO1B1

546. MAR08879
   glycocholate [extracellular] + HCO3- [cytosol] -> glycocholate [cytosol] + HCO3- [extracellular]
   Genes: SLCO1A2 or SLCO1B3 or SLCO1B1

547. MAR01852
   glycocholate [cytosol] + lepidimoide [cytosol] <-> glycocholate [extracellular] + lepidimoide [extracellular]
   Genes: SLC10A1
   Evidence: PMID 15975683

548. Bile Acid Intracellular Transport, EC 2.4.1.88
   glycocholate [extracellular] <-> glycocholate [cytosol]

549. Bile Acid Intracellular Transport
   glycocholate [peroxisome] <-> glycocholate [cytosol]

550. MAR01859
   glycochenodeoxycholate [cytosol] + lepidimoide [cytosol] <-> glycochenodeoxycholate [extracellular] + lepidimoide [extracellular]

551. Bile Acid Intracellular Transport, EC 1.14.19.1
   glycochenodeoxycholate [extracellular] <-> glycochenodeoxycholate [cytosol]

552. Bile Acid Intracellular Transport, EC 1.14.19.1
   glycochenodeoxycholate [peroxisome] <-> glycochenodeoxycholate [cytosol]

553. MAR08932
   HCO3- [cytosol] + prostaglandin D2 [extracellular] -> HCO3- [extracellular] + prostaglandin D2 [cytosol]
   Genes: SLCO2A1

554. MAR01331
   prostaglandin D2 [cytosol] <-> prostaglandin D2 [endoplasmic reticulum]

555. MAR08933
   HCO3- [cytosol] + prostaglandin E1 [extracellular] -> HCO3- [extracellular] + prostaglandin E1 [cytosol]
   Genes: SLCO2A1

556. MAR08934
   ATP [cytosol] + H2O [cytosol] + prostaglandin E1 [cytosol] -> ADP [cytosol] + H+ [cytosol] + Pi [cytosol] + prostaglandin E1 [extracellular]
   Genes: ABCC4

557. MAR06268
   prostaglandin E1 [extracellular] -> prostaglandin E1 [cytosol]
   Genes: SLCO2A1 or SLCO3A1
   Evidence: PMID 12883891, 12856180, 11023036, 1554704, 18021224, 4553030, 793184, 8725559, 8781017, 12739169

558. MAR08936
   HCO3- [cytosol] + prostaglandin H2 [extracellular] -> HCO3- [extracellular] + prostaglandin H2 [cytosol]
   Genes: SLCO2A1

559. MAR06273
   prostaglandin H2 [cytosol] <-> prostaglandin H2 [extracellular]
   Genes: SLC22A10
   Evidence: PMID 12883891, 12856180, 11023036, 1554704, 18021224, 4553030, 793184, 8725559, 8781017, 12739169

560. MAR01311
   prostaglandin H2 [cytosol] <-> prostaglandin H2 [endoplasmic reticulum]

561. MAR08937
   HCO3- [cytosol] + prostaglandin I2 [extracellular] -> HCO3- [extracellular] + prostaglandin I2 [cytosol]

562. MAR06274
   prostaglandin I2 [cytosol] <-> prostaglandin I2 [extracellular]
   Genes: SLC22A10
   Evidence: PMID 12883891, 12856180, 11023036, 1554704, 18021224, 4553030, 793184, 8725559, 8781017, 12739169

563. MAR01309
   prostaglandin I2 [cytosol] <-> prostaglandin I2 [endoplasmic reticulum]

564. Formation of Prostaglandin I2
   prostaglandin I2 <-> 15-Keto-Prostaglandin F2A  (cytosol)
   Evidence: PMID 21962087

565. Transport of 15-Keto-Prostaglandin F2A, Lactate Antiport, EC 3.1.1.4
   L-lactate [extracellular] + 15-Keto-Prostaglandin F2A [cytosol] <-> L-lactate [cytosol] + 15-Keto-Prostaglandin F2A [extracellular]
   Evidence: PMID 11997326

566. MAR05998
   H+ [extracellular] + L-lactate [extracellular] <-> H+ [cytosol] + L-lactate [cytosol]
   Genes: SLC16A8 or SLC16A6 or SLC16A7 or SLC16A3 or SLC16A1 or SLC16A4 or SLC16A5
   Evidence: PMID 12739169, 18305372, 11101640, 23935841, 31719150

567. MAR06018
   L-lactate [cytosol] + pyruvate [extracellular] <-> L-lactate [extracellular] + pyruvate [cytosol]
   Genes: SLC16A8 or SLC16A6 or SLC16A7 or SLC16A3 or SLC16A1 or SLC16A4 or SLC16A5
   Evidence: PMID 12739169

568. MAR06033
   acetate [extracellular] + L-lactate [cytosol] <-> acetate [cytosol] + L-lactate [extracellular]
   Genes: SLC16A8 or SLC16A6 or SLC16A7 or SLC16A3 or SLC16A1 or SLC16A4 or SLC16A5
   Evidence: PMID 12739169

569. MAR06015
   acetate [cytosol] + pyruvate [extracellular] <-> acetate [extracellular] + pyruvate [cytosol]
   Genes: SLC16A8 or SLC16A6 or SLC16A7 or SLC16A3 or SLC16A1 or SLC16A4 or SLC16A5
   Evidence: PMID 12739169

570. MAR04935
   acetate [extracellular] + H+ [extracellular] -> acetate [cytosol] + H+ [cytosol]
   Genes: SLC16A8 or SLC16A6 or SLC16A7 or SLC16A3 or SLC16A1 or SLC16A4 or SLC16A5
   Evidence: PMID 12107270, 12739169, 12829793, 17173541, 17245649, 18305372, 18375207, 8476015, 8557697, 9651205, 9786900

571. MAR06031
   acetate [cytosol] + formate [extracellular] <-> acetate [extracellular] + formate [cytosol]
   Genes: SLC16A8 or SLC16A6 or SLC16A7 or SLC16A3 or SLC16A1 or SLC16A4 or SLC16A5
   Evidence: PMID 12739169

572. MAR06032
   acetate [cytosol] + propanoate [extracellular] <-> acetate [extracellular] + propanoate [cytosol]
   Genes: SLC16A8 or SLC16A6 or SLC16A7 or SLC16A3 or SLC16A1 or SLC16A4 or SLC16A5
   Evidence: PMID 12739169

573. MAR06034
   acetate [cytosol] + butyrate [extracellular] <-> acetate [extracellular] + butyrate [cytosol]
   Genes: SLC16A8 or SLC16A6 or SLC16A7 or SLC16A3 or SLC16A1 or SLC16A4 or SLC16A5
   Evidence: PMID 12739169

574. MAR06035
   acetate [cytosol] + retinoate [extracellular] <-> acetate [extracellular] + retinoate [cytosol]
   Genes: SLC16A8 or SLC16A6 or SLC16A7 or SLC16A3 or SLC16A1 or SLC16A4 or SLC16A5
   Evidence: PMID 12739169

575. MAR06020
   pyruvate [cytosol] + retinoate [extracellular] <-> pyruvate [extracellular] + retinoate [cytosol]
   Genes: SLC16A8 or SLC16A6 or SLC16A7 or SLC16A3 or SLC16A1 or SLC16A4 or SLC16A5
   Evidence: PMID 12739169

576. MAR04928
   H+ [extracellular] + pyruvate [extracellular] -> H+ [cytosol] + pyruvate [cytosol]
   Genes: SLC16A8 or SLC16A6 or SLC16A7 or SLC16A3 or SLC16A1 or SLC16A4 or SLC16A5
   Evidence: PMID 12739169, 18305372

577. MAR06016
   formate [cytosol] + pyruvate [extracellular] <-> formate [extracellular] + pyruvate [cytosol]
   Genes: SLC16A8 or SLC16A6 or SLC16A7 or SLC16A3 or SLC16A1 or SLC16A4 or SLC16A5
   Evidence: PMID 12739169

578. MAR06037
   formate [cytosol] + propanoate [extracellular] <-> formate [extracellular] + propanoate [cytosol]
   Genes: SLC16A8 or SLC16A6 or SLC16A7 or SLC16A3 or SLC16A1 or SLC16A4 or SLC16A5
   Evidence: PMID 12739169

579. MAR06038
   formate [extracellular] + L-lactate [cytosol] <-> formate [cytosol] + L-lactate [extracellular]
   Genes: SLC16A8 or SLC16A6 or SLC16A7 or SLC16A3 or SLC16A1 or SLC16A4 or SLC16A5
   Evidence: PMID 12739169

580. MAR06039
   butyrate [cytosol] + formate [extracellular] <-> butyrate [extracellular] + formate [cytosol]
   Genes: SLC16A8 or SLC16A6 or SLC16A7 or SLC16A3 or SLC16A1 or SLC16A4 or SLC16A5
   Evidence: PMID 12739169

581. MAR06043
   butyrate [cytosol] + propanoate [extracellular] <-> butyrate [extracellular] + propanoate [cytosol]
   Genes: SLC16A8 or SLC16A6 or SLC16A7 or SLC16A3 or SLC16A1 or SLC16A4 or SLC16A5
   Evidence: PMID 12739169

582. MAR06048
   butyrate [extracellular] + L-lactate [cytosol] <-> butyrate [cytosol] + L-lactate [extracellular]
   Genes: SLC16A8 or SLC16A6 or SLC16A7 or SLC16A3 or SLC16A1 or SLC16A4 or SLC16A5
   Evidence: PMID 12739169

583. MAR06051
   butyrate [cytosol] + retinoate [extracellular] <-> butyrate [extracellular] + retinoate [cytosol]
   Genes: SLC16A8 or SLC16A6 or SLC16A7 or SLC16A3 or SLC16A1 or SLC16A4 or SLC16A5
   Evidence: PMID 12739169

584. Butyrate Transport by Smct1
   butyrate [extracellular] + Na+ [extracellular] <-> butyrate [cytosol] + Na+ [cytosol]
   Genes: SLC5A8

585. Butyrate Mitochondrial Transport via Proton Symport, Reversible
   butyrate [cytosol] + H+ [cytosol] <-> H+ [mitochondria] + butyrate [mitochondria]
   Genes: SLC16A1

586. Butyrate Transport via Proton Symport, Reversible
   butyrate [extracellular] + H+ [extracellular] <-> butyrate [cytosol] + H+ [cytosol]
   Genes: SLC16A1
   Evidence: PMID 10510291, 11827462, 12739169, 7835905, 8476015, 9508842, 9649795, 9824713

587. MAR06040
   formate [cytosol] + retinoate [extracellular] <-> formate [extracellular] + retinoate [cytosol]
   Genes: SLC16A8 or SLC16A6 or SLC16A7 or SLC16A3 or SLC16A1 or SLC16A4 or SLC16A5
   Evidence: PMID 12739169

588. MAR06044
   propanoate [cytosol] + retinoate [extracellular] <-> propanoate [extracellular] + retinoate [cytosol]
   Genes: SLC16A8 or SLC16A6 or SLC16A7 or SLC16A3 or SLC16A1 or SLC16A4 or SLC16A5
   Evidence: PMID 12739169

589. MAR06017
   propanoate [cytosol] + pyruvate [extracellular] <-> propanoate [extracellular] + pyruvate [cytosol]
   Genes: SLC16A8 or SLC16A6 or SLC16A7 or SLC16A3 or SLC16A1 or SLC16A4 or SLC16A5
   Evidence: PMID 12739169

590. MAR06042
   L-lactate [cytosol] + propanoate [extracellular] <-> L-lactate [extracellular] + propanoate [cytosol]
   Genes: SLC16A8 or SLC16A6 or SLC16A7 or SLC16A3 or SLC16A1 or SLC16A4 or SLC16A5
   Evidence: PMID 12739169

591. MAR06049
   L-lactate [cytosol] + retinoate [extracellular] <-> L-lactate [extracellular] + retinoate [cytosol]
   Genes: SLC16A8 or SLC16A6 or SLC16A7 or SLC16A3 or SLC16A1 or SLC16A4 or SLC16A5
   Evidence: PMID 12739169

592. MAR08515
   L-lactate [extracellular] + Na+ [extracellular] -> L-lactate [cytosol] + Na+ [cytosol]
   Genes: SLC5A8

593. MAR09622
   L-lactate [cytosol] + urate [extracellular] -> L-lactate [extracellular] + urate [cytosol]
   Genes: SLC22A12

594. Transport of Prostaglandin A2, Lactate Antiport
   L-lactate [extracellular] + prostaglandin A2 [cytosol] <-> L-lactate [cytosol] + prostaglandin A2 [extracellular]
   Evidence: PMID 11997326

595. MAR05411
   H+ [cytosol] + L-lactate [cytosol] <-> H+ [mitochondria] + L-lactate [mitochondria]
   Genes: SLC16A1
   Evidence: PMID 12811560, 18305372

596. MAR03007
   H+ [cytosol] + L-lactate [cytosol] <-> H+ [peroxisome] + L-lactate [peroxisome]
   Genes: SLC16A1
   Evidence: PMID 12739169, 18305372

597. Lactate Transport
   L-lactate [peroxisome] -> L-lactate [cytosol]
   Evidence: PMID 17173541

598. Transport of L-Lactate via Diffusion, Mitochondrial, EC 2.3.1.21
   L-lactate [cytosol] -> L-lactate [mitochondria]
   Genes: AQP9
   Evidence: PMID 12096044, 16126913, 9733774

599. Transport of Prostaglandin J2, Lactate Antiport
   L-lactate [extracellular] + prostaglandin J2 [cytosol] <-> L-lactate [cytosol] + prostaglandin J2 [extracellular]
   Evidence: PMID 11997326

600. Transport of Prostaglandin E3, Lactate Antiport
   L-lactate [extracellular] + prostaglandin E3 [cytosol] <-> L-lactate [cytosol] + prostaglandin E3 [extracellular]
   Evidence: PMID 11997326

601. Transport of 6-Oxo-Prostaglandin F1Alpha, Lactate Antiport
   6-oxo-prostaglandin F1alpha [cytosol] + L-lactate [extracellular] <-> L-lactate [cytosol] + 6-oxo-prostaglandin F1alpha [extracellular]
   Evidence: PMID 11997326

602. Transport of 15-Deoxy-Pgd2, Antiport with Lactate
   15-deoxy-PGD2 [cytosol] + L-lactate [extracellular] <-> L-lactate [cytosol] + 15-deoxy-PGD2 [extracellular]
   Evidence: PMID 11997326

603. MAR06269
   prostaglandin E3 [cytosol] <-> prostaglandin E3 [extracellular]
   Evidence: PMID 12883891, 12856180, 11023036, 1554704, 18021224, 4553030, 793184, 8725559, 8781017, 12739169

604. Transport of Prostaglandin J2, Diffusion
   prostaglandin J2 [cytosol] <-> prostaglandin J2 [extracellular]

605. MAR06260
   prostaglandin A2 [cytosol] <-> prostaglandin A2 [extracellular]
   Evidence: PMID 12883891, 12856180, 11023036, 1554704, 18021224, 4553030, 793184, 8725559, 8781017, 12739169

606. MAR05446
   ATP [cytosol] + H2O [cytosol] + urate [cytosol] -> ADP [cytosol] + H+ [cytosol] + Pi [cytosol] + urate [extracellular]
   Genes: ABCC4
   Evidence: PMID 16586096

607. MAR09198
   urate [extracellular] -> urate [cytosol]
   Genes: SLC2A9

608. MAR08721
   retinoate [cytosol] <-> retinoate [extracellular]

609. MAR08722
   retinoate [cytosol] -> retinoate [endoplasmic reticulum]

610. Retinoate Transport, Nuclear, EC 1.5.1.12
   retinoate [cytosol] <-> retinoate [nucleus]
   Evidence: PMID 1503811

611. Propionate Transport, Diffusion
   propanoate [cytosol] -> propanoate [mitochondria]
   Evidence: PMID 8135845

612. Propionate Transport by Smct1
   Na+ [extracellular] + propanoate [extracellular] <-> Na+ [cytosol] + propanoate [cytosol]
   Genes: SLC5A8

613. Propionate Transport, Diffusion
   propanoate [extracellular] -> propanoate [cytosol]
   Evidence: PMID 8135845

614. MAR04926
   H+ [cytosol] + pyruvate [cytosol] -> H+ [mitochondria] + pyruvate [mitochondria]
   Genes: (MPC1 and MPC2) or (MPC1L and MPC2)
   Evidence: PMID 22628558, 27317664

615. MAR05426
   acetoacetate [cytosol] + pyruvate [mitochondria] <-> acetoacetate [mitochondria] + pyruvate [cytosol]

616. MAR04930
   H+ [cytosol] + pyruvate [cytosol] <-> H+ [peroxisome] + pyruvate [peroxisome]
   Genes: SLC16A8 or SLC16A6 or SLC16A7 or SLC16A3 or SLC16A1 or SLC16A4 or SLC16A5
   Evidence: PMID 12739169, 18305372

617. Pyruvate Transport by Smct1
   Na+ [extracellular] + pyruvate [extracellular] <-> Na+ [cytosol] + pyruvate [cytosol]
   Genes: SLC5A8

618. MAR06529
   chloride [extracellular] + 2 formate [cytosol] -> chloride [cytosol] + 2 formate [extracellular]
   Genes: SLC26A4

619. MAR08670
   2 chloride [extracellular] + formate [cytosol] -> 2 chloride [cytosol] + formate [extracellular]
   Genes: SLC26A6

620. MAR04944
   formate [cytosol] <-> formate [mitochondria]
   Genes: SLC19A1
   Evidence: PMID 11300510, 16171773, 18288723, 3768436, 911815

621. MAR08871
   formate [cytosol] <-> formate [nucleus]

622. MAR04942
   formate [cytosol] <-> formate [endoplasmic reticulum]
   Genes: SLC19A1
   Evidence: PMID 11300510, 16171773, 18288723, 3768436, 911815

623. MAR05292
   acetate [cytosol] <-> acetate [mitochondria]
   Genes: SLC16A12 or SLC16A9 or SLC16A13
   Evidence: PMID 11004451, 911815

624. Acetate Mitochondrial Transport via Proton Symport, EC 2.1.1.4
   acetate [cytosol] + H+ [cytosol] <-> acetate [mitochondria] + H+ [mitochondria]
   Evidence: PMID 10198029, 15755952

625. MAR09679
   acetate [peroxisome] <-> acetate [cytosol]

626. MAR08496
   acetate [cytosol] <-> acetate [Golgi apparatus]
   Genes: SLC16A12 or SLC16A9 or SLC16A13

627. Free Diffusion
   HCO3- [cytosol] <-> HCO3- [mitochondria]
   Evidence: PMID 911815

628. Transport by OATP1B Carriers into Extracellular Space
   coproporphyrin I [extracellular] + HCO3- [cytosol] -> coproporphyrin I [cytosol] + HCO3- [extracellular]
   Genes: SLCO1B3 or SLCO1B1
   Evidence: PMID 26383540

629. MAR09649
   coproporphyrin I [cytosol] <-> coproporphyrin I [extracellular]

630. Transport by Atb Binding Cassette Transporter ABCc2 into Extracellular Space, EC 3.6.3.44
   ATP [cytosol] + coproporphyrin I [cytosol] + H2O [cytosol] -> ADP [cytosol] + coproporphyrin I [extracellular] + H+ [cytosol] + Pi [cytosol]
   Genes: ABCC2
   Evidence: PMID 19656454

631. Transport by OATP1B Carriers into Extracellular Space, EC 3.6.3.44
   coproporphyrin III [extracellular] + HCO3- [cytosol] -> coproporphyrin III [cytosol] + HCO3- [extracellular]
   Genes: SLCO1B3 or SLCO1B1 or SLCO2B1
   Evidence: PMID 26383540

632. MAR09650
   coproporphyrin III [cytosol] <-> coproporphyrin III [extracellular]

633. Transport by Atb Binding Cassette Transporter ABCc2 into Extracellular Space
   ATP [cytosol] + coproporphyrin III [cytosol] + H2O [cytosol] -> ADP [cytosol] + coproporphyrin III [extracellular] + H+ [cytosol] + Pi [cytosol]
   Genes: ABCC2 or ABCB6
   Evidence: PMID 19656454, 25573285

634. MAR07903
   malonate [cytosol] <-> malonate [extracellular]

635. MAR04862
   Pi [mitochondria] + succinate [cytosol] -> Pi [cytosol] + succinate [mitochondria]
   Genes: SLC25A10
   Evidence: PMID 14598172, 10585886, 4424886, 4441366, 5099217, 8329439

636. MAR06987
   succinate [cytosol] <-> succinate [peroxisome]

637. Indoxyl Sulfate Transport into the Kidney via Oat1 (Slc22A6)
   AKG [cytosol] + Indoxyl Sulfate [extracellular] -> AKG [extracellular] + Indoxyl Sulfate [cytosol]
   Genes: SLC22A6
   Evidence: PMID 21476605, 21343587, 21303967

638. Transport of 2-Hydroxy-Glutarate, Extracellular, Antiport
   AKG [extracellular] + 2-Hydroxy-Glutarate [cytosol] <-> AKG [cytosol] + 2-Hydroxy-Glutarate [extracellular]
   Genes: SLC22A8

639. Transport of Glutarate, Extracellular, Antiport
   AKG [extracellular] + Glutarate [cytosol] <-> AKG [cytosol] + Glutarate [extracellular]
   Genes: SLC22A8

640. Transport by Oat1/Oat3 into Extracellular Space
   AKG [cytosol] + 5-hydroxytryptophol [extracellular] <-> 5-hydroxytryptophol [cytosol] + AKG [extracellular]
   Genes: SLC22A8 or SLC22A6
   Evidence: PMID 14737013

641. MAR04738
   2-aminoadipate 6-semialdehyde [cytosol] + L-2-aminoadipate [mitochondria] <-> 2-aminoadipate 6-semialdehyde [mitochondria] + L-2-aminoadipate [cytosol]

642. Transport of L-2-Aminoadipate
   L-2-aminoadipate [extracellular] <-> L-2-aminoadipate [cytosol]

643. MAR04977
   acetoacetate [cytosol] + H+ [cytosol] -> acetoacetate [mitochondria] + H+ [mitochondria]
   Genes: SLC16A1
   Evidence: PMID 12739169, 18305372

644. Acetoacetate Intracellular Transport Unknown Mechanism, EC 2.3.1.16
   acetoacetate [cytosol] <-> acetoacetate [peroxisome]

645. MAR05016
   (R)-3-hydroxybutanoate [cytosol] + H+ [cytosol] -> (R)-3-hydroxybutanoate [mitochondria] + H+ [mitochondria]
   Genes: SLC16A1
   Evidence: PMID 12739169, 18305372

646. MAR05015
   (R)-3-hydroxybutanoate [mitochondria] + H+ [inner mitochondria] -> (R)-3-hydroxybutanoate [cytosol] + H+ [mitochondria]

647. MAR08075
   2-hydroxybutyrate [extracellular] + H+ [extracellular] -> 2-hydroxybutyrate [cytosol] + H+ [cytosol]
   Genes: SLC16A7 or SLC16A3 or SLC16A1

648. MAR06533
   2 chloride [extracellular] + hydroxide [cytosol] -> 2 chloride [cytosol] + hydroxide [extracellular]
   Genes: SLC26A6

649. MAR07682
   5-formyl-THF [cytosol] + hydroxide [extracellular] <-> 5-formyl-THF [extracellular] + hydroxide [cytosol]
   Genes: SLC19A1
   Evidence: PMID 9602167

650. 5-Formyltetrahydrofolate Transport via Anion Antiport
   5-formyl-THF [extracellular] + H2O [cytosol] <-> 5-formyl-THF [cytosol] + H2O [extracellular]
   Genes: SLC19A1
   Evidence: PMID 11375437, 14770311

651. MAR07683
   5-methyl-THF [cytosol] + hydroxide [extracellular] <-> 5-methyl-THF [extracellular] + hydroxide [cytosol]
   Genes: SLC19A1
   Evidence: PMID 9602167

652. MAR03916
   5-methyl-THF [cytosol] <-> 5-methyl-THF [extracellular]
   Genes: FOLR1 or FOLR3

653. 5-Methyltetrahydrofolate Transport via Anion Antiport
   5-methyl-THF [extracellular] + H2O [cytosol] <-> 5-methyl-THF [cytosol] + H2O [extracellular]
   Genes: SLC19A1
   Evidence: PMID 11375437, 14770311

654. MAR07685
   hydroxide [extracellular] + THF [cytosol] <-> hydroxide [cytosol] + THF [extracellular]
   Genes: SLC19A1
   Evidence: PMID 9602167

655. MAR07686
   hydroxide [cytosol] + thiamin-P [extracellular] <-> hydroxide [extracellular] + thiamin-P [cytosol]
   Genes: SLC19A1
   Evidence: PMID 9602167

656. MAR07687
   3 hydroxide [extracellular] + thiamin-PPP [cytosol] -> 3 hydroxide [cytosol] + thiamin-PPP [extracellular]
   Genes: SLC19A1
   Evidence: PMID 9602167

657. Hydroxyprogesterone Transport, Antiport
   20alpha-hydroxy-4-pregnen-3-one [extracellular] + hydroxide [cytosol] <-> 20alpha-hydroxy-4-pregnen-3-one [cytosol] + hydroxide [extracellular]
   Genes: SLC19A1
   Evidence: PMID 17687501

658. MAR07977
   20alpha-hydroxy-4-pregnen-3-one [cytosol] <-> 20alpha-hydroxy-4-pregnen-3-one [extracellular]

659. Hydroxyprogesterone Transport, Active
   20alpha-hydroxy-4-pregnen-3-one [extracellular] + ATP [cytosol] + H2O [cytosol] + Na+ [extracellular] -> 20alpha-hydroxy-4-pregnen-3-one [cytosol] + ADP [cytosol] + H+ [cytosol] + Na+ [cytosol] + Pi [cytosol]
   Evidence: PMID 14980004

660. Transport of Trans-4-Coumarate, Extracellular
   4-coumarate [cytosol] + hydroxide [extracellular] <-> hydroxide [cytosol] + 4-coumarate [extracellular]
   Genes: SLC22A11
   Evidence: PMID 21538853, 17229912

661. Transport by Rfc into Extracellular Space
   hydroxide [cytosol] + 5,10-methylene-THF [extracellular] <-> 5,10-methylene-THF [cytosol] + hydroxide [extracellular]
   Genes: SLC19A1
   Evidence: PMID 12852262

662. MAR03950
   5,10-methylene-THF [cytosol] <-> 5,10-methylene-THF [mitochondria]

663. Transport by ABCa11 into Extracellular Space
   5,10-methylene-THF [cytosol] + ATP [cytosol] + H2O [cytosol] -> ADP [cytosol] + H+ [cytosol] + Pi [cytosol] + 5,10-methylene-THF [extracellular]
   Genes: ABCB4 or ABCC2 or ABCC1 or ABCC5 or ABCG2 or ABCC11 or ABCC4
   Evidence: PMID 21568705

664. Transport by Pcet into Extracellular Space
   H+ [extracellular] + 5,10-methylene-THF [extracellular] -> 5,10-methylene-THF [cytosol] + H+ [cytosol]
   Genes: SLC46A1
   Evidence: PMID 24653705, 23609145

665. Transport by Folr into Extracellular Space, EC 3.6.3.44
   5,10-methylene-THF [extracellular] -> 5,10-methylene-THF [cytosol]
   Genes: FOLR1 or FOLR3 or FOLR2
   Evidence: PMID 21568705

666. Thiamine Monophosphate Transport in via Anion Antiport
   H2O [cytosol] + thiamin-P [extracellular] <-> H2O [extracellular] + thiamin-P [cytosol]
   Genes: SLC19A1
   Evidence: PMID 10542220, 14770311

667. Thiamine Monophosphate Transport (Passive - Red Blood Cell)
   thiamin-P [extracellular] <-> thiamin-P [cytosol]
   Evidence: PMID 21749716

668. Antiport of thiamine-diphosphate and thiamine-phosphate
   thiamin-P [cytosol] + thiamin-PP [mitochondria] <-> thiamin-P [mitochondria] + thiamin-PP [cytosol]
   Genes: SLC25A19
   Evidence: PMID 17035501

669. Antiport of thiamine-phosphate and dATP
   dATP [cytosol] + thiamin-P [mitochondria] <-> dATP [mitochondria] + thiamin-P [cytosol]
   Genes: SLC25A19
   Evidence: PMID 17035501

670. Antiport of thiamine-diphosphate and dATP
   dATP [cytosol] + thiamin-PP [mitochondria] <-> dATP [mitochondria] + thiamin-PP [cytosol]
   Genes: SLC25A19
   Evidence: PMID 17035501

671. Tetrahydrofolate Transport via Anion Antiport
   H2O [cytosol] + THF [extracellular] <-> H2O [extracellular] + THF [cytosol]
   Genes: SLC19A1
   Evidence: PMID 11375437, 14770311

672. MAR03952
   THF [cytosol] <-> THF [mitochondria]

673. MAR08134
   THF [cytosol] <-> THF [lysosome]

674. Bile Acid Intracellular Transport, EC 6.2.1.5
   taurocholate [extracellular] <-> taurocholate [cytosol]

675. Bile Acid Intracellular Transport, EC 3.2.1.26
   taurocholate [peroxisome] <-> taurocholate [cytosol]

676. MAR06272
   prostaglandin G2 [cytosol] <-> prostaglandin G2 [extracellular]
   Genes: SLC22A10
   Evidence: PMID 12883891, 12856180, 11023036, 1554704, 18021224, 4553030, 793184, 8725559, 8781017, 12739169

677. MAR01306
   prostaglandin G2 [cytosol] <-> prostaglandin G2 [endoplasmic reticulum]

678. MAR06271
   prostaglandin F2beta [cytosol] <-> prostaglandin F2beta [extracellular]
   Genes: SLC22A10
   Evidence: PMID 12883891, 12856180, 11023036, 1554704, 18021224, 4553030, 793184, 8725559, 8781017, 12739169

679. MAR06270
   prostaglandin F1alpha [cytosol] <-> prostaglandin F1alpha [extracellular]
   Genes: SLC22A10
   Evidence: PMID 12883891, 12856180, 11023036, 1554704, 18021224, 4553030, 793184, 8725559, 8781017, 12739169

680. Transport of Prostaglandin E3, Intracellular
   prostaglandin E3 [nucleus] <-> prostaglandin E3 [cytosol]

681. MAR06267
   prostaglandin D3 [cytosol] <-> prostaglandin D3 [extracellular]
   Genes: SLC22A10
   Evidence: PMID 12883891, 12856180, 11023036, 1554704, 18021224, 4553030, 793184, 8725559, 8781017, 12739169

682. MAR06248
   estrone 3-sulfate [extracellular] -> estrone 3-sulfate [cytosol]
   Genes: SLCO2B1
   Evidence: PMID 12883891, 12856180, 11023036, 1554704, 18021224, 4553030, 793184, 8725559, 8781017, 12739169

683. MAR07946
   estrone 3-sulfate [extracellular] + 2 Na+ [extracellular] -> estrone 3-sulfate [cytosol] + 2 Na+ [cytosol]
   Genes: SLC10A1 or SLC10A2

684. Estrone-Sulphate Transport by ABCa8
   ATP [cytosol] + estrone 3-sulfate [extracellular] + H2O [cytosol] -> ADP [cytosol] + estrone 3-sulfate [cytosol] + H+ [cytosol] + Pi [cytosol]
   Genes: ABCA8